One subsystem of AGORA2 Bacillus cereus NVH0597 99, a genome-scale metabolic model of Bacillus cereus NVH0597 99, version 2.01: 9 reactions and 14 genes.

- L-cysteinylglycine + H2O -> L-cysteine + Glycine in the cytosol. Alanyl Aminopeptidase (Cys-Gly) (EC 3.4.11.1, 3.4.11.2, 3.4.11.23, 3.4.13.-, 3.4.13.18), encoded by (WP_001989795.1 or BC059799_RS09345 or BC059799_RS27670 or BC059799_RS19760) or BC059799_RS17325 or BC059799_RS22815 or BC059799_RS26790.
- ATP + L-cysteine + L-glutamate -> ADP + gamma-L-Glutamyl-L-cysteine + H+ + phosphate in the cytosol. Gamma-Glutamylcysteine Synthetase (EC 6.3.2.2), no gene assigned.
- ATP + gamma-L-Glutamyl-L-cysteine + Glycine -> ADP + Reduced glutathione + H+ + phosphate in the cytosol. Glutathione Synthetase (EC 6.3.2.3), no gene assigned.
- CoA + Reduced glutathione + NADP+ <-> CoA-glutathione + NADPH in the cytosol. glutathione:NADP+ oxidoreductase (CoA-acylating), encoded by WP_001988833.1 or BC059799_RS02330.
- 15(S)-HPETE(1-) + 2 Reduced glutathione <-> Oxidized glutathione + H2O + (15S)-15-Hydroxy-5,8,11-cis-13-trans-eicosatetraenoate in the cytosol. Glutathione: 15-HPETE oxidoreductase, encoded by WP_000219438.1.
- 2 Reduced glutathione + Hydrogen peroxide -> Oxidized glutathione + 2 H2O in the cytosol. Glutathione Peroxidase (EC 1.11.1.9), encoded by WP_000219438.1 or WP_000219438.1.
- 5-oxoprolinate + ATP + 2 H2O -> ADP + L-glutamate + H+ + phosphate in the cytosol. 5-Oxoproline Amidohydrolase (ATP-Hydrolysing) (Ir) (EC 3.5.2.9), encoded by WP_001209826.1 or BC059799_RS19690.
- L-cysteinylglycine + L-glutamate -> Reduced glutathione + H2O in the cytosol. Gamma-glutamyltransferase (EC 2.3.2.2), no gene assigned.
- N1,N8-Bis(glutathionyl)spermidine + Hydroperoxide <-> H2O + ROH + Trypanothione disulfide in the cytosol. trypanothione:hydroperoxide oxidoreductase, encoded by WP_001990628.1 or WP_000924422.1.

Genes: WP_001989795.1, BC059799_RS09345, BC059799_RS27670, BC059799_RS19760, BC059799_RS17325, BC059799_RS22815, BC059799_RS26790, WP_001988833.1, BC059799_RS02330, WP_000219438.1, WP_001209826.1, BC059799_RS19690, WP_001990628.1, WP_000924422.1

Subsystem: Glutathione metabolism